Transport [c, v] in Saccharomyces cerevisiae S288C
Subsystem of Model Exported from COBRA Toolbox (hongzhonglu/yeast_GEM_multi_omics_analysis), a genome-scale metabolic model of Saccharomyces cerevisiae S288C. It holds 38 reactions and 13 genes.

1. reduced glutathione via ABC system (r_0964)
   ATP + glutathione + H2O -> ADP + glutathione + H+ + phosphate  (cytoplasm)
   Genes: YCF1

2. glutathione transport (r_1168)
   glutathione (s_0750) <-> glutathione (s_0753)  (cytoplasm)
   Genes: YCF1 or BPT1

3. glycogen vacuolar 'transport' via autophagy (r_1174)
   glycogen (s_0773) -> glycogen (s_0774)  (cytoplasm)

4. L-asparagine transport (r_1187)
   H+ (s_0802) + L-asparagine (s_0969) -> H+ (s_0794) + L-asparagine (s_0972)  (cytoplasm)
   Genes: AVT1

5. L-glutamine transport (r_1197)
   H+ (s_0802) + L-glutamine (s_0999) -> H+ (s_0794) + L-glutamine (s_1002)  (cytoplasm)
   Genes: AVT1

6. L-isoleucine transport (r_1203)
   H+ (s_0802) + L-isoleucine (s_1016) -> H+ (s_0794) + L-isoleucine (s_1019)  (cytoplasm)
   Genes: AVT1

7. L-leucine transport, vacuoluar (r_1209)
   H+ (s_0802) + L-leucine (s_1021) -> H+ (s_0794) + L-leucine (s_1024)  (cytoplasm)
   Genes: AVT1

8. L-tyrosine transport (r_1221)
   H+ (s_0802) + L-tyrosine (s_1051) -> H+ (s_0794) + L-tyrosine (s_1055)  (cytoplasm)
   Genes: VBA2 or AVT1

9. putrescine transport (r_1252)
   H+ (s_0802) + putrescine (s_1389) <-> H+ (s_0794) + putrescine (s_1391)  (cytoplasm)
   Genes: TPO1 or TPO4

10. spermidine transport (r_1261)
   H+ (s_0802) + spermidine (s_1439) <-> H+ (s_0794) + spermidine (s_1441)  (cytoplasm)
   Genes: TPO1 or TPO4

11. spermine transport (r_1263)
   H+ (s_0802) + spermine (s_1442) <-> H+ (s_0794) + spermine (s_1444)  (cytoplasm)
   Genes: TPO2 or TPO1 or TPO4 or TPO3

12. H+ diffusion (r_1831)
   H+ (s_0794) <-> H+ (s_0802)  (cytoplasm)

13. trehalose vacuolar transport (r_2080)
   trehalose (s_1520) <-> trehalose (s_1522)  (cytoplasm)

14. water diffusion (r_2099)
   H2O (s_0803) <-> H2O (s_0810)  (cytoplasm)

15. Probable vacuolar amino acid transporter YPQ3 (PQ-loop repeat-containing protein 3) (Protein RTC2) (Restriction of telomere capping protein 2) (r_4161)
   L-arginine (s_0968) <-> L-arginine (s_0965)  (cytoplasm)
   Genes: RTC2 or YPQ2
   Note: added after new annotation (PR #142)

16. L-alanyl-L-glutamate transport in via proton symport (r_4399)
   H+ (s_0794) + Ala-Glu (s_4038) <-> H+ (s_0802) + Ala-Glu (s_4039)  (cytoplasm)

17. Ala-Thr transport via proton symport (r_4401)
   H+ (s_0794) + Ala-Thr (s_4041) <-> H+ (s_0802) + Ala-Thr (s_4042)  (cytoplasm)
   Note: added after the Biolog update (PR #149); Ala-Thr_N Source

18. Gly-Met transport via proton symport (r_4423)
   H+ (s_0794) + Gly-Met (s_4086) <-> H+ (s_0802) + Gly-Met (s_4087)  (cytoplasm)

19. Gly-Gln transport via proton symport (r_4425)
   H+ (s_0794) + Gly-Gln (s_4057) <-> H+ (s_0802) + Gly-Gln (s_4058)  (cytoplasm)

20. Ala-Gln transport via proton symport (r_4426)
   H+ (s_0794) + Ala-Gln (s_4035) <-> H+ (s_0802) + Ala-Gln (s_4036)  (cytoplasm)

21. Ala-His transport via proton symport (r_4430)
   H+ (s_0794) + Ala-His (s_4051) <-> H+ (s_0802) + Ala-His (s_4052)  (cytoplasm)

22. ala-L-asp-L transport via proton symport (r_4431)
   H+ (s_0794) + Ala-Asp (s_4120) <-> H+ (s_0802) + Ala-Asp (s_4121)  (cytoplasm)

23. Gly-Glu transport via proton symport (cytosol to vacuole) (r_4438)
   H+ (s_0794) + Gly-Glu (s_4060) <-> H+ (s_0802) + Gly-Glu (s_4061)  (cytoplasm)
   Note: added after the Biolog update (PR #149); Gly-Glu_N Source

24. L-methionine transport, vacuoluar (r_4440)
   L-methionine (s_1029) <-> L-methionine (s_3758)  (cytoplasm)
   Note: added after the Biolog update (PR #149); L-methionine_N Source

25. L-threonine transport, vacuoluar (r_4441)
   L-threonine (s_1045) <-> L-threonine (s_4043)  (cytoplasm)
   Note: added after the Biolog update (PR #149); L-threonine_N Source

26. Met-Ala transport via proton symport (cytosol to vacuole) (r_4449)
   H+ (s_0794) + Met-Ala (s_4144) <-> H+ (s_0802) + Met-Ala (s_3757)  (cytoplasm)
   Note: added after the Biolog update (PR #149); Met-Ala_N Source

27. Ala-Leu transport via proton symport (cytosol to vacuole) (r_4472)
   H+ (s_0794) + Ala-Leu (s_4169) <-> H+ (s_0802) + Ala-Leu (s_3840)  (cytoplasm)
   Note: added after the Biolog update (PR #149); Ala-Leu_N Source

28. L-alanylglycine transport via proton antiport (r_4474)
   H+ (s_0794) + Ala-Gly (s_4171) <-> H+ (s_0802) + Ala-Gly (s_3838)  (cytoplasm)

29. Gly-Asn transport via proton symport (r_4479)
   H+ (s_0794) + Gly-Asn (s_4054) <-> H+ (s_0802) + Gly-Asn (s_4055)  (cytoplasm)
   Note: added after the Biolog update (PR #149); Gly-Asn_N Source

30. L-alanine transport in via proton symport (r_4482)
   H+ (s_0794) + L-alanine (s_0955) <-> H+ (s_0802) + L-alanine (s_3759)  (cytoplasm)

31. Glycine transport (vacuole) (r_4483)
   H+ (s_0794) + L-glycine (s_1003) <-> H+ (s_0802) + L-glycine (s_3839)  (cytoplasm)

32. ATP transport (r_4619)
   ATP (s_0434) + ADP (s_3883) <-> ADP (s_0394) + ATP (s_3881)  (cytoplasm)

33. D-mannose 6-phosphate transport (r_4620)
   D-mannose 6-phosphate (s_0574) <-> D-mannose 6-phosphate (s_3898)  (cytoplasm)

34. polyphosphate transport, v-c (r_4744)
   H+ (s_0802) + polyphosphate (s_4290) <-> H+ (s_0794) + polyphosphate (s_4018)  (cytoplasm)
   Note: Volatile esters and polyphosphate curation (PR #337)

35. L-histidine transport, vacuolar (r_1200)
   H+ (s_0802) + L-histidine (s_1006) -> H+ (s_0794) + L-histidine (s_1009)  (cytoplasm)
   Genes: YPQ1 or VBA2 or VBA3 or VBA1

36. Probable vacuolar amino acid transporter YPQ3 (PQ-loop repeat-containing protein 3) (Protein RTC2) (Restriction of telomere capping protein 2) (r_4162)
   L-histidine (s_1009) <-> L-histidine (s_1006)  (cytoplasm)
   Genes: RTC2 or YPQ2
   Note: added after new annotation (PR #142)

37. L-lysine transport (r_1212)
   H+ (s_0802) + L-lysine (s_1025) -> H+ (s_0794) + L-lysine (s_1028)  (cytoplasm)
   Genes: YPQ1 or VBA2 or VBA3 or VBA1

38. Probable vacuolar amino acid transporter YPQ3 (PQ-loop repeat-containing protein 3) (Protein RTC2) (Restriction of telomere capping protein 2) (r_4163)
   L-lysine (s_1028) <-> L-lysine (s_1025)  (cytoplasm)
   Genes: RTC2 or YPQ2
   Note: added after new annotation (PR #142)

Genes: YCF1, BPT1, AVT1, YPQ1, VBA2, VBA3, VBA1, TPO1, TPO4, TPO2, TPO3, RTC2, YPQ2